One subsystem of Oryza_sativa_SEED_model (dengxiao01/model_contorl), a genome-scale metabolic model of Oryza sativa: 3 reactions and 3 genes.
The model file names no subsystems; reactions are grouped by the subsystem or pathway that their identifiers have in BiGG, VMH, KEGG or MetaCyc, so a group may be only a fragment of its pathway.

1. 6 Carboxyhexanoyl CoA L alanine C carboxyhexanoyltransferase decarboxylating, EC 2.3.1.47
   L-Alanine + H+ + Pimeloyl-CoA => CoA + CO2 + 8-Amino-7-oxononanoate  (cytosol_0)
   Genes: LOC_Os10g41150.1 or LOC_Os01g53450.1

2. S-Adenosyl-L-methionine:8-amino-7-oxononanoate aminotransferase, EC 2.6.1.62
   S-Adenosyl-L-methionine + 8-Amino-7-oxononanoate <=> 7-8-Diaminononanoate + S-Adenosyl-4-methylthio-2-oxobutanoate  (mitochondria_0)
   Genes: LOC_Os08g14770.1

3. 7,8-Diaminononanoate:carbon-dioxide cyclo-ligase, EC 6.3.3.3
   ATP + CO2 + 7-8-Diaminononanoate => ADP + Phosphate + 3 H+ + Dethiobiotin  (mitochondria_0)
   Genes: LOC_Os08g14770.1

Subsystem: Biotin metabolism